# Cardiolipin Biosynthesis CL(18:0/22:5(7Z,10Z,13Z,16Z,19Z)/20:2(11Z,14Z)/20:3(11Z,14Z,17Z)) (PW215252)

Organism: Homo sapiens
Category: Metabolic

## Description
Cardiolipin (CL) is an important component of the inner mitochondrial membrane where it constitutes about 20% of the total lipid composition. It is essential for the optimal function of numerous enzymes that are involved in mitochondrial energy metabolism (Wikipedia). Cardiolipin biosynthesis occurs mainly in the mitochondria, but there also exists an alternative synthesis route for CDP-diacylglycerol that takes place in the endoplasmic reticulum. This second route may supplement this pathway. All membrane-localized enzymes are coloured dark green in the image. First, dihydroxyacetone phosphate (or glycerone phosphate) from glycolysis is used by the cytosolic enzyme glycerol-3-phosphate dehydrogenase [NAD(+)] to synthesize sn-glycerol 3-phosphate. Second, the mitochondrial outer membrane enzyme glycerol-3-phosphate acyltransferase esterifies an acyl-group to the sn-1 position of sn-glycerol 3-phosphate to form 1-acyl-sn-glycerol 3-phosphate (lysophosphatidic acid or LPA). Third, the enzyme 1-acyl-sn-glycerol-3-phosphate acyltransferase converts LPA into phosphatidic acid (PA or 1,2-diacyl-sn-glycerol 3-phosphate) by esterifying an acyl-group to the sn-2 position of the glycerol backbone. PA is then transferred to the inner mitochondrial membrane to continue cardiolipin synthesis. Fourth, magnesium-dependent phosphatidate cytidylyltransferase catalyzes the conversion of PA into CDP-diacylglycerol. Fifth, CDP-diacylglycerol--glycerol-3-phosphate 3-phosphatidyltransferase synthesizes phosphatidylglycerophosphate (PGP). Sixth, phosphatidylglycerophosphatase and protein-tyrosine phosphatase dephosphorylates PGP to form phosphatidylglycerol (PG). Last, cardiolipin synthase catalyzes the synthesis of cardiolipin by transferring a phosphatidyl group from a second CDP-diacylglycerol to PG. It requires a divalent metal cation cofactor.

## Proteins
Glycerol-3-phosphate dehydrogenase [NAD(+)], cytoplasmic (GPD1, P21695); 1-Acyl-sn-glycerol-3-phosphate acyltransferase epsilon (AGPAT5, Q9NUQ2); Phosphatidate cytidylyltransferase 2 (CDS2, O95674); CDP-diacylglycerol--glycerol-3-phosphate 3-phosphatidyltransferase, mitochondrial (PGS1, Q32NB8); Phosphatidylglycerophosphatase and protein-tyrosine phosphatase 1 (PTPMT1, Q8WUK0); Cardiolipin synthase (CRLS1, Q9UJA2); Glycerol-3-phosphate acyltransferase

## Genes in the diagram
GPAM

## Metabolites
CDP-DG(18:0/22:5(7Z,10Z,13Z,16Z,19Z)); Clupanodonoyl-CoA; Coenzyme A; Cytidine monophosphate; Cytidine triphosphate; Dihydroxyacetone phosphate; Glycerol 3-phosphate; Heptadecanoyl-CoA; Hydrogen Ion; LysoPA(18:0/0:0); NAD; NADH; PA(18:0/22:5(7Z,10Z,13Z,16Z,19Z)); PG(16:0/16:0); PGP(18:0/22:5(7Z,10Z,13Z,16Z,19Z)); Phosphate; Pyrophosphate; Water

## Reactions among these elements
1. Dihydroxyacetone phosphate + NADH => Glycerol 3-phosphate + NAD; catalysed by Glycerol-3-phosphate dehydrogenase [NAD(+)], cytoplasmic (GPD1)
2. LysoPA(18:0/0:0) + Clupanodonoyl-CoA => PA(18:0/22:5(7Z,10Z,13Z,16Z,19Z)) + Coenzyme A; catalysed by 1-Acyl-sn-glycerol-3-phosphate acyltransferase epsilon (AGPAT5)
3. Cytidine triphosphate + PA(18:0/22:5(7Z,10Z,13Z,16Z,19Z)) => Pyrophosphate + CDP-DG(18:0/22:5(7Z,10Z,13Z,16Z,19Z)); catalysed by Phosphatidate cytidylyltransferase 2 (CDS2)
4. CDP-DG(18:0/22:5(7Z,10Z,13Z,16Z,19Z)) + Glycerol 3-phosphate => PGP(18:0/22:5(7Z,10Z,13Z,16Z,19Z)) + Cytidine monophosphate; catalysed by CDP-diacylglycerol--glycerol-3-phosphate 3-phosphatidyltransferase, mitochondrial (PGS1)

## References
PMID 16678169, PMID 21173190, PMID 22409430, PMID 18238778, PMID 16460752